SRR9206474.asm1 (Gibbons-Lab/2021_microbiome_course_data): Valine, leucine and isoleucine degradation
Organism: an organism or community that the file does not name
8 reactions and 9 genes.
The model file names no subsystems; reactions are grouped by the subsystem or pathway that their identifiers have in BiGG, VMH, KEGG or MetaCyc, so a group may be only a fragment of its pathway.

1. 2 Methylprop 2 enoyl CoA  2 Methylbut 2 enoyl CoA (ECOAH9ir), EC 4.2.1.17
   Trans-2-Methylbut-2-enoyl-CoA + H2O -> (S)-3-Hydroxy-2-methylbutyryl-CoA  (cytosol)
   Genes: k141_483_26
   Rhea 31119, 31120; KEGG R04204; MetaNetX MNXR97894

2. 3 hydroxyacyl CoA dehydrogenase  2 Methylacetoacetyl CoA (HACD9), EC 1.1.1.178, 1.1.1.35
   (S)-3-Hydroxy-2-methylbutyryl-CoA + NAD+ <-> 2-Methyl-3-acetoacetyl-CoA + H+ + NADH  (cytosol)
   Genes: k141_1500_2
   Rhea 13281, 13282; KEGG R04203; MetaNetX MNXR100550

3. 2-Methylacetyl-CoA thiolase (MACCOAT), EC 2.3.1.16, 2.3.1.9
   2-Methyl-3-acetoacetyl-CoA + CoA -> Acetyl-CoA + Propanoyl-CoA  (cytosol)
   Rhea 30719, 30720; KEGG R00927; MetaNetX MNXR95195

4. Methylcrotonoyl-CoA carboxylase (MCCC), EC 6.4.1.4
   3-Methylbut-2-enoyl-CoA + ATP + Bicarbonate -> 3-Methylglutaconyl-CoA + ADP + H+ + Phosphate  (cytosol)
   Genes: (k141_1548_75 and k141_636_28) or (k141_636_26 and k141_636_28)
   KEGG R04138; MetaNetX MNXR101411

5. Methylglutaconyl-CoA hydratase (MGCH), EC 4.2.1.18
   3-Methylglutaconyl-CoA + H2O <-> Hydroxymethylglutaryl CoA  (cytosol)
   MetaNetX MNXR101513

6. 2-oxoisovalerate dehydrogenase (acylating; 4-methyl-2-oxopentaoate) (OIVD1r), EC 1.2.1.25
   4-Methyl-2-oxopentanoate + CoA + NAD+ <-> CO2 + Isovaleryl-CoA + NADH  (cytosol)
   Genes: k141_1739_25 or k141_1864_28 or k141_483_16 or (k141_1739_25 and k141_483_16) or (k141_2409_1 and k141_483_16)
   Rhea 25177, 25178; KEGG R01651; MetaNetX MNXR102172

7. 2-oxoisovalerate dehydrogenase (acylating; 3-methyl-2-oxobutanoate) (OIVD2), EC 1.2.1.25
   3-Methyl-2-oxobutanoate + CoA + NAD+ -> CO2 + Isobutyryl-CoA + NADH  (cytosol)
   Genes: k141_1739_25 or k141_1864_28 or k141_483_16 or (k141_1739_25 and k141_483_16) or (k141_2409_1 and k141_483_16)
   Rhea 13997, 13998; KEGG R01210; MetaNetX MNXR102173

8. 2-oxoisovalerate dehydrogenase (acylating; 3-methyl-2-oxopentanoate) (OIVD3), EC 1.2.1.25
   (S)-3-Methyl-2-oxopentanoate + CoA + NAD+ -> 2-Methylbutanoyl-CoA + CO2 + NADH  (cytosol)
   Genes: k141_1739_25 or k141_1864_28 or k141_483_16 or (k141_1739_25 and k141_483_16) or (k141_2409_1 and k141_483_16)
   Rhea 30907, 30908; MetaNetX MNXR102174

Genes: k141_483_26, k141_1500_2, k141_1548_75, k141_636_28, k141_636_26, k141_1739_25, k141_1864_28, k141_483_16, k141_2409_1